FSW8-bin-3 (celawson87/reverseEcology): Propanoate metabolism
Organism: an organism or community that the file does not name
6 reactions and 4 genes.
The model file names no subsystems; reactions are grouped by the subsystem or pathway that their identifiers have in BiGG, VMH, KEGG or MetaCyc, so a group may be only a fragment of its pathway.

1. (S)-2-Methyl-3-oxopropanoyl-CoA:pyruvate carboxyltransferase, EC 2.1.3.1
   Pyruvate + D-methylmalonyl-CoA ⇌ Oxaloacetate + Propionyl-CoA  (cytosol)
   Genes: FSW8-bin-3_CDS_2892

2. Malonyl CoA pyruvate carboxytransferase, EC 2.1.3.1
   Pyruvate + Malonyl-CoA ⇌ Acetyl-CoA + Oxaloacetate  (cytosol)
   Genes: FSW8-bin-3_CDS_2892

3. Propanoate:CoA ligase (ADP-forming), EC 6.2.1.13
   ATP + CoA + Propionate ⇌ ADP + Phosphate + Propionyl-CoA  (cytosol)
   Genes: FSW8-bin-3_CDS_2051

4. 3 oxopropanoate NADP oxidoreductase CoA malonylating, EC 1.2.1.-, 1.2.1.18, 1.2.1.75
   NADP + CoA + 3-Oxopropanoate ⇌ NADPH + H+ + Malonyl-CoA  (cytosol)
   Genes: FSW8-bin-3_CDS_2692 or FSW8-bin-3_CDS_2038

5. ATP propanoate adenylyltransferase, EC 6.2.1.1, 6.2.1.17
   PPi + Propionyladenylate → ATP + Propionate  (cytosol)
   Genes: FSW8-bin-3_CDS_2051

6. Propionyladenylate CoA propionyltransferase, EC 6.2.1.1, 6.2.1.17
   CoA + Propionyladenylate → AMP + H+ + Propionyl-CoA  (cytosol)
   Genes: FSW8-bin-3_CDS_2051